AOryzifermentans (Anna-cell/mimeco): chitin degradation II (Vibrio)
Organism: an organism or community that the file does not name
8 reactions and 1 gene.

- H2O + Chitobiose → 2 N-Acetyl-D-glucosamine in the cytosol. chitobiose N-acetylglucosaminohydrolase (EC 3.2.1.52, 3.2.1.29, 3.2.1.30), encoded by WP_089178587.1.
- H2O + GA2 → N-Acetyl-D-chondrosamine + LacCer in the cytosol. beta-D-Galactosyl-1,4-beta-D-glucosylceramide N-acetylhexosaminohydrolase (EC 3.2.1.52, 3.2.1.29, 3.2.1.30), encoded by WP_089178587.1.
- H2O + Globoside → N-Acetyl-D-chondrosamine + Trihexosylceramide in the cytosol. Trihexosylceramide N-acetylhexosaminohydrolase (EC 3.2.1.52, 3.2.1.29, 3.2.1.30), encoded by WP_089178587.1.
- H2O + GM2 → N-Acetyl-D-chondrosamine + GM3 in the cytosol. N-Acetyl-D-galactosaminyl-(N-acetylneuraminyl)-D-galactosyl-D- glucosylceramide N-acetylhexosaminohydrolase (EC 3.2.1.52, 3.2.1.29, 3.2.1.30), encoded by WP_089178587.1.
- H2O + Chitobiose → 2 N-Acetyl-beta-D-glucosamine in the cytosol. chitobiose N-acetylglucosaminohydrolase (EC 3.2.1.52, 3.2.1.29, 3.2.1.30), encoded by WP_089178587.1.
- H2O + GA2 → LacCer + N-Acetyl-beta-D-galactosamine in the cytosol. beta-D-Galactosyl-1,4-beta-D-glucosylceramide N-acetylhexosaminohydrolase (EC 3.2.1.52, 3.2.1.29, 3.2.1.30), encoded by WP_089178587.1.
- H2O + Globoside → Trihexosylceramide + N-Acetyl-beta-D-galactosamine in the cytosol. Trihexosylceramide N-acetylhexosaminohydrolase (EC 3.2.1.52, 3.2.1.29, 3.2.1.30), encoded by WP_089178587.1.
- H2O + GM2 → GM3 + N-Acetyl-beta-D-galactosamine in the cytosol. N-Acetyl-D-galactosaminyl-(N-acetylneuraminyl)-D-galactosyl-D- glucosylceramide N-acetylhexosaminohydrolase (EC 3.2.1.52, 3.2.1.29, 3.2.1.30), encoded by WP_089178587.1.